Zeatin biosynthesis in Escherichia coli NC101
Subsystem of AGORA2 Escherichia coli NC101, a genome-scale metabolic model of Escherichia coli NC101, version 2.01. It holds 3 reactions and 4 genes.

reaction | equation | compartment | EC | gene rule | PMID
2IPDPIPT: 2-Isopentenyl-diphosphate:ATP delta2-isopentenyltransferase | ATP + Dimethylallyl diphosphate + H+ <=> Isopentenyladenosine-5-triphosphate + Diphosphate | cytosol | - | ECNC101_RS01535 or WP_000764750.1 | -
ASAL: O-Acetyl-L-serine acetate-lyase (adding N6-substituted adenine) | O-Acetyl-L-serine + trans-Zeatin <=> Acetate + H+ + Lupinate | cytosol | - | WP_001109185.1 or WP_001082216.1 | -
IPDPIPT: 2-Isopentenyl-diphosphate:ADP delta2-isopentenyltransferase | ADP + Dimethylallyl diphosphate + H+ <=> Isopnetenyladenosine-5-diphosphate + Diphosphate | cytosol | - | ECNC101_RS01535 or WP_000764750.1 | -